bin1 (pavan-kumar-s/community_modelling): indole-3-acetate biosynthesis VI (bacteria)
Organism: an organism or community that the file does not name
4 reactions and 2 genes.

1. L-Tryptophan:2-oxoglutarate aminotransferase (rxn00483_c0), EC 2.6.1.27
   2-Oxoglutarate + L-Tryptophan <-> L-Glutamate + Indolepyruvate  (cytosol)
   Genes: NODE_12_219050_217863 or NODE_7_51572_52762

2. 5-Hydroxy-L-tryptophan:2-oxoglutarate aminotransferase (rxn01947_c0), EC 2.6.1.27
   2-Oxoglutarate + 5-Hydroxy-L-tryptophan <-> L-Glutamate + 5-Hydroxyindolepyruvate  (cytosol)
   Genes: NODE_12_219050_217863 or NODE_7_51572_52762

3. 3-(indol-3-yl)pyruvate carboxy-lyase [(2-indol-3-yl)acetaldehyde-forming] (rxn01450_c0), EC 4.1.1.74
   H+ + Indolepyruvate -> CO2 + Indoleacetaldehyde  (cytosol)

4. indole-3-acetaldehyde:oxygen oxidoreductase (rxn11964_c0), EC 1.2.3.7
   H2O + O2 + Indoleacetaldehyde -> H+ + H2O2 + Indoleacetate  (cytosol)

Genes: NODE_12_219050_217863, NODE_7_51572_52762